One subsystem of filtered-Reactions.tbl (DriesClose/Validation-PaRMMoSaHN), a genome-scale metabolic model of an organism or community that the file does not name: 14 reactions and 10 genes.

1. ATP:acetate phosphotransferase, EC 2.7.2.1
   ATP + Acetate <=> ADP + Acetylphosphate  (cytosol)
   Genes: HFBJIN_06555
   KEGG R00315; MetaNetX MNXR95269

2. 5,10-methylenetetrahydrofolate:NADP+ oxidoreductase, EC 1.5.1.5
   NADP + 5-10-Methylenetetrahydrofolate <=> NADPH + 5-10-Methenyltetrahydrofolate  (cytosol)
   Genes: HFBJIN_08775
   KEGG R01220; MetaNetX MNXR101749

3. 5,10-Methenyltetrahydrofolate 5-hydrolase(decyclizing), EC 3.5.4.9
   H2O + 5-10-Methenyltetrahydrofolate <=> H+ + 10-Formyltetrahydrofolate  (cytosol)
   Genes: HFBJIN_08775
   KEGG R01655; MetaNetX MNXR101748

4. Guanine aminohydrolase, EC 3.5.4.3
   H2O + H+ + Guanine => NH3 + XAN  (cytosol)
   Genes: HFBJIN_10265
   KEGG R01676; MetaNetX MNXR100464

5. hypoxanthine:NAD+ oxidoreductase, EC 1.17.1.4, 1.1.1.204
   H2O + NAD + HYXN <=> H+ + NADH + XAN  (cytosol)
   Genes: HFBJIN_10310 or HFBJIN_10325
   KEGG R01768; MetaNetX MNXR100747

6. xanthine:NAD+ oxidoreductase, EC 1.17.1.4, 1.1.1.204
   H2O + NAD + XAN <=> H+ + NADH + Urate  (cytosol)
   Genes: HFBJIN_10310 or HFBJIN_10325
   KEGG R02103; MetaNetX MNXR105225

7. L-serine ammonia-lyase, EC 4.3.1.17, 4.2.1.13
   L-Serine => Pyruvate + NH3  (cytosol)
   Genes: HFBJIN_08455
   KEGG R00220, R00223; MetaNetX MNXR104339

8. pyruvate ferredoxin oxidoreductase, EC 1.2.7.1, 1.2.7.2
   H+ + CO2 + Acetyl-CoA + 2 Reducedferredoxin <=> Pyruvate + CoA + 2 Oxidizedferredoxin  (cytosol)
   Genes: HFBJIN_07865 or HFBJIN_09570 or HFBJIN_22190

9. PDH2, EC 1.2.7.1, 1.2.7.2
   2 H+ + Pyruvate + CoA + FMN => CO2 + Acetyl-CoA + FMNH2  (cytosol)
   Genes: HFBJIN_07865 or HFBJIN_09570 or HFBJIN_22190

10. 2-oxobutanoate:ferredoxin 2-oxidoreductase (CoA-propionylating), EC 1.2.7.1, 1.2.7.2
   CoA + 2-Oxobutyrate + 2 Oxidizedferredoxin => H+ + CO2 + Propionyl-CoA + 2 Reducedferredoxin  (cytosol)
   Genes: HFBJIN_07865 or HFBJIN_09570 or HFBJIN_22190

11. L-Serine hydro-lyase (deaminating), EC 4.3.1.17, 4.2.1.13
   L-Serine <=> H2O + Dehydroalanine  (cytosol)
   Genes: HFBJIN_08455
   KEGG R00590; MetaNetX MNXR104344

12. 2-Aminoacrylate aminohydrolase, EC 4.3.1.17, 4.2.1.13
   H2O + Dehydroalanine => Pyruvate + NH3  (cytosol)
   Genes: HFBJIN_08455
   KEGG R08698; MetaNetX MNXR94778

13. 5,10-Methylenetetrahydrofolate:glycine hydroxymethyltransferase, EC 2.1.2.1
   H2O + Glycine + 5-10-Methylenetetrahydrofolate <=> L-Serine + Tetrahydrofolate  (cytosol)
   Genes: HFBJIN_09645
   KEGG R00945; MetaNetX MNXR100142

14. 5,10-methylenetetrahydromethanopterin:glycine hydroxymethyltransferase, EC 2.1.2.1
   L-Serine + H4MPT => H2O + Glycine + 5,10-Methylenetetrahydromethanopterin  (cytosol)
   Genes: HFBJIN_09645

Subsystem: purine nucleobases degradation II (anaerobic)